626940.1115 (emmamglass/ProbioticsAndWomensHealth): Fructose and mannose metabolism
Organism: Phascolarctobacterium succinatutens
9 reactions and 12 genes.
The model file names no subsystems; reactions are grouped by the subsystem or pathway that their identifiers have in BiGG, VMH, KEGG or MetaCyc, so a group may be only a fragment of its pathway.
Identifiers like pfac:PFJ30894_00809 are KEGG genes, often of other species, which seem to stand in for this genome's matching genes.

1. D-Allose-6-Phosphate Aldose-Ketose-Isomerase (rxn08113_c), EC 5.3.1.-
   D-Allose 6-phosphate <-> Allulose 6-phosphate  (cytosol)
   Genes: pfac:PFJ30894_00809 or pcay:FRD00_24375

2. Diphosphate:Beta-D-Fructose-6-Phosphate 1-Phosphotransferase (rxn15298_c), EC 2.7.1.90
   6-O-phosphonato-beta-D-fructofuranose + PPi <-> Phosphate + H+ + 1,6-di-O-phosphonato-beta-D-fructofuranose  (cytosol)
   Genes: pfac:PFJ30894_01038

3. Mannose-1-Phosphate Guanylyltransferase (rxn33633_c), EC 2.7.7.13
   D-Mannose1-phosphate + GTP -> PPi + GDP-mannose  (cytosol)
   Genes: ful:C4N20_04100 or pste:PSTEL_01980

4. D-Mannose 6-phosphate 1,6-phosphomutase (rxn32754_c), EC 5.4.2.8
   D-Mannose1-phosphate <-> D-mannose-6-phosphate  (cytosol)
   Genes: pfac:PFJ30894_02341

5. L-Fuculose-1-Phosphate Lactaldehyde-Lyase (rxn31851_c), EC 4.1.2.17
   L-Fuculose1-phosphate <-> L-Lactaldehyde + Glycerone-phosphate  (cytosol)
   Genes: pfac:PFJ30894_01663

6. D-Fructose 1-phosphate D-glyceraldehyde-3-phosphate-lyase (rxn38459_c), EC 4.1.2.13
   D-fructose-1-phosphate <-> D-Glyceraldehyde + Glycerone-phosphate  (cytosol)
   Genes: dov:DSCO28_33870 or pfac:PFJ30894_01796

7. Protein-N(pai)-phosphohistidine:sugar N(pai)-phosphotransferase (rxn06348_c), EC 2.7.1.69
   D-Fructose + Protein N-pros-phosphohistidine <-> Protein histidine + D-fructose-1-phosphate  (cytosol)
   Genes: meg:DKB62_06805

8. Fructose-1-Phosphate Kinase (rxn30019_c), EC 2.7.1.56
   ATP + D-fructose-1-phosphate <-> ADP + H+ + D-fructose-1,6-bisphosphate  (cytosol)
   Genes: meg:DKB62_06800

9. Protein-N(pai)-phosphohistidine:sugar N(pai)-phosphotransferase (rxn06224_c), EC 2.7.1.69
   D-Mannitol + Protein N-pros-phosphohistidine <-> 1-O-phosphonato-D-mannitol + Protein histidine  (cytosol)
   Genes: dat:HRM2_08670

Genes: dov:DSCO28_33870, pfac:PFJ30894_01796, pfac:PFJ30894_00809, pcay:FRD00_24375, pfac:PFJ30894_01038, ful:C4N20_04100, pste:PSTEL_01980, pfac:PFJ30894_02341, pfac:PFJ30894_01663, meg:DKB62_06800, meg:DKB62_06805, dat:HRM2_08670